One subsystem of Model Exported from COBRA Toolbox (emilpaulitz/PCM), a genome-scale metabolic model of Arabidopsis thaliana: 6 reactions and 7 genes.

- alpha-Ketoglutarate, 2-Oxoglutarate + L-Leucine ⇌ Glutamate + 4-Methyl-2-oxopentanoate in the chloroplast. L-Leucine:2-oxoglutarate aminotransferase (EC 2.6.1.42), encoded by LOC11434910.
- H2O, water + [FA0705] CoA 2:0 [Acetyl coenzyme A] + 3-Methyl-2-oxobutanoate → CoA + H+, proton + alpha-Isopropylmalate in the chloroplast. acetyl-CoA:3-methyl-2-oxobutanoate C-acetyltransferase (thioester-hydrolysing, carboxymethyl-forming); (EC 2.3.3.13), encoded by LOC11445801 or lcl_NC_053042.1_prot_XP_003592827.1_6121.
- 2 H+, proton + alpha-Isopropylmalate ⇌ H2O, water + 2-Isopropylmaleate in the chloroplast. 2-Isopropylmalate hydro-lyase (EC 4.2.1.33), encoded by (lcl_NC_053045.1_prot_XP_013454677.1_322 or lcl_NC_053045.1_prot_XP_024637877.1_321) and lcl_NC_053042.1_prot_XP_003590190.1_1957.
- 2 H+, proton + (2R,3S)-3-Isopropylmalate ⇌ H2O, water + 2-Isopropylmaleate in the chloroplast. 3-Isopropylmalate hydro-lyase (EC 4.2.1.33), encoded by (lcl_NC_053045.1_prot_XP_013454677.1_322 or lcl_NC_053045.1_prot_XP_024637877.1_321) and lcl_NC_053042.1_prot_XP_003590190.1_1957.
- NAD+ + H+, proton + (2R,3S)-3-Isopropylmalate → NADH + (2S)-2-Isopropyl-3-oxosuccinate in the chloroplast. (2R,3S)-3-isopropylmalate:NAD+ oxidoreductase (EC 1.1.1.85), encoded by LOC11433087.
- (2S)-2-Isopropyl-3-oxosuccinate → CO2, carbon dioxide + H+, proton + 4-Methyl-2-oxopentanoate in the chloroplast. 2-Oxo-4-methyl-3-carboxypentanoate decarboxylation (EC 1.1.1.85), encoded by LOC11433087.

Subsystem: MetaCyc:L-leucine biosynthesis